NT5076 (franciscozorrilla/melanie_screen_GEMs): Aromatic Compounds Degradation, B Ketoadipate pathway
Organism: an organism or community that the file does not name
4 reactions and 1 gene.
The model file names no subsystems; reactions are grouped by the subsystem or pathway that their identifiers have in BiGG, VMH, KEGG or MetaCyc, so a group may be only a fragment of its pathway.

- 3-Dehydroshikimate → H2O + 3,4-Dihydroxybenzoate in the cytosol. Dehydroshikimate dehydratase (EC 4.2.1.118), no gene assigned.
- O2 + 3,4-Dihydroxybenzoate → 2 H+ + Cis,cis-Butadiene-1,2,4-tricarboxylate in the cytosol. Protocatechuate 3 4 dioxygenase (EC 1.13.11.3), no gene assigned.
- H+ + Cis,cis-Butadiene-1,2,4-tricarboxylate → 4-Carboxymuconolactone in the cytosol. MUCCY kt (EC 5.5.1.2), no gene assigned.
- H2O + 5-Oxo-4,5-dihydrofuran-2-acetate → H+ + 3-Oxoadipate in the cytosol. 3-oxoadipate enol-lactone hydrolase (EC 3.1.1.24), encoded by NZ_AAXA02000015_1_700.